Cardiolipin Biosynthesis CL(12:0/a-15:0/21:0/i-24:0) (SMP0266586)

Organism: Mus musculus
Category: Metabolite Pathway / Metabolic

Summary
Cardiolipin (CL) is an important component of the inner mitochondrial membrane where it constitutes about 20% of the total lipid composition. It is essential for the optimal function of numerous enzymes that are involved in mitochondrial energy metabolism (Wikipedia). Cardiolipin biosynthesis occurs mainly in the mitochondria, but there also exists an alternative synthesis route for CDP-diacylglycerol that takes place in the endoplasmic reticulum. This second route may supplement this pathway. All membrane-localized enzymes are coloured dark green in the image. First, dihydroxyacetone phosphate (or glycerone phosphate) from glycolysis is used by the cytosolic enzyme glycerol-3-phosphate dehydrogenase [NAD(+)] to synthesize sn-glycerol 3-phosphate. Second, the mitochondrial outer membrane enzyme glycerol-3-phosphate acyltransferase esterifies an acyl-group to the sn-1 position of sn-glycerol 3-phosphate to form 1-acyl-sn-glycerol 3-phosphate (lysophosphatidic acid or LPA). Third, the enzyme 1-acyl-sn-glycerol-3-phosphate acyltransferase converts LPA into phosphatidic acid (PA or 1,2-diacyl-sn-glycerol 3-phosphate) by esterifying an acyl-group to the sn-2 position of the glycerol backbone. PA is then transferred to the inner mitochondrial membrane to continue cardiolipin synthesis. Fourth, magnesium-dependent phosphatidate cytidylyltransferase catalyzes the conversion of PA into CDP-diacylglycerol. Fifth, CDP-diacylglycerol--glycerol-3-phosphate 3-phosphatidyltransferase synthesizes phosphatidylglycerophosphate (PGP). Sixth, phosphatidylglycerophosphatase and protein-tyrosine phosphatase dephosphorylates PGP to form phosphatidylglycerol (PG). Last, cardiolipin synthase catalyzes the synthesis of cardiolipin by transferring a phosphatidyl group from a second CDP-diacylglycerol to PG. It requires a divalent metal cation cofactor.

References
PMID 3027100, PMID 3755721, PMID 3015943, PMID 1721057, PMID 16682971, PMID 16141072